AGORA2 Staphylococcus aureus subsp aureus CIGC93: Beta-alanine metabolism
Organism: Staphylococcus aureus subsp aureus CIGC93
4 reactions and 3 genes.

- 4-Aminobutanal + H2O + NAD+ => 4-Aminobutanoate + 2 H+ + NADH in the cytosol. Aminobutyraldehyde Dehydrogenase (EC 1.2.1.-, 1.2.1.19, 1.2.1.3), encoded by DH42_RS13735 or DH42_RS14360. Rhea 19108; KEGG R02549; MetaNetX MNXR95191.
- 4-Aminobutanal + H2O + NADP+ <=> 4-Aminobutanoate + 2 H+ + NADPH in the cytosol. 4-Aminobutyraldehyde:nad[c]+ oxidoreductase (EC 1.2.1.3), encoded by DH42_RS14360 or DH42_RS13735. MetaNetX MNXR14923.
- L-aspartate + H+ => beta-alanine + CO2 in the cytosol. Aspartate 1-Decarboxylase (EC 4.1.1.11, 4.1.1.15), encoded by 931460.3.97.peg. Rhea 19500; KEGG R00489; MetaNetX MNXR96077.
- beta-Aminopropion aldehyde + H2O + NAD+ => beta-alanine + 2 H+ + NADH in the cytosol. Beta-Aminopropion Aldehyde:NAD+ Oxidoreductase, encoded by DH42_RS14360 or DH42_RS13735. MetaNetX MNXR95891.